Histidine metabolism in Bacillus subtilis subsp. subtilis str. 168
Subsystem of bh1_transposed_filled_constrained (YahyaFarooqi/AntiGEM), a genome-scale metabolic model of Bacillus subtilis subsp. subtilis str. 168. It holds 7 reactions and 6 genes.
The model file names no subsystems; reactions are grouped by the subsystem or pathway that their identifiers have in BiGG, VMH, KEGG or MetaCyc, so a group may be only a fragment of its pathway.

1. Allantoate amidinohydrolase  reversible, EC 3.5.3.4
   Allantoate + H2O ⇌ (-)-Ureidoglycolate + Urea  (cytosol)

2. Histidinol-phosphatase, EC 3.1.3.15
   H2O + L-Histidinol phosphate → L-Histidinol + Phosphate  (cytosol)
   Genes: hisK

3. Histidinol dehydrogenase, EC 1.1.1.23
   H2O + L-Histidinol + 2 NAD+ → 3 H+ + L-Histidine + 2 NADH  (cytosol)
   Genes: hisD

4. 1-(5-phosphoribosyl)-5-[(5-phosphoribosylamino)methylideneamino)imidazole-4-carboxamide isomerase, EC 5.3.1.16
   1-(5-Phosphoribosyl)-5-[(5-phosphoribosylamino)methylideneamino]imidazole-4-carboxamide ⇌ 5-[(5-phospho-1-deoxyribulos-1-ylamino)methylideneamino]-1-(5-phosphoribosyl)imidazole-4-carboxamide  (cytosol)
   Genes: hisA

5. Phosphoribosylpyrophosphate synthetase, EC 2.7.6.1
   ATP + Alpha-D-Ribose 5-phosphate ⇌ AMP + H+ + 5-Phospho-alpha-D-ribose 1-diphosphate  (cytosol)
   Genes: prs

6. ATP phosphoribosyltransferase, EC 2.4.2.17
   ATP + 5-Phospho-alpha-D-ribose 1-diphosphate ⇌ Diphosphate + 1-(5-Phosphoribosyl)-ATP  (cytosol)
   Genes: hisG

7. Phosphoribosyl-ATP pyrophosphatase, EC 3.6.1.31
   H2O + 1-(5-Phosphoribosyl)-ATP → H+ + Diphosphate + 1-(5-Phosphoribosyl)-AMP  (cytosol)
   Genes: hisIE

Genes: hisG, hisD, hisK, hisIE, hisA, prs